Benzoxazinoid biosynthesis in Streptococcus pneumoniae SPNA45
Subsystem of Path2Models BMID000000142491, a genome-scale metabolic model of Streptococcus pneumoniae SPNA45. It holds 1 reaction and 1 gene.
The model assigns no subsystems; reactions are grouped by the KEGG pathway of their KEGG reaction, so a group may be only a fragment of its pathway. Arrows are two-way because the pipeline did not curate directions.

1. (1S,2R)-1-C-(indol-3-yl)glycerol 3-phosphate D-glyceraldehyde-3-phosphate-lyase (MNXR5141_i), EC 4.1.2.8, 4.2.1.20
   indole + D-glyceraldehyde 3-phosphate <=> (1S,2R)-1-C-(indol-3-yl)glycerol 3-phosphate(2-)  (intracellular)
   Genes: SPNA45_00433